One subsystem of 1196191.3 (emmamglass/PATHGENN), a genome-scale metabolic model of Listeria monocytogenes serotype 1/2a str. 10-1321: 8 reactions and 8 genes.
The model file names no subsystems; reactions are grouped by the subsystem or pathway that their identifiers have in BiGG, VMH, KEGG or MetaCyc, so a group may be only a fragment of its pathway.
Identifiers like lmn:LM5578_0390 are KEGG genes, often of other species, which seem to stand in for this genome's matching genes.

1. Complex_II, EC 1.3.5.1
   Succinate + Q ⇌ Fumarate + QH2  (cytosol)
   Genes: lmn:LM5578_0390 or law:LACWKB8_0528

2. Fumarate Hydratase, EC 4.2.1.2
   L-Malate ⇌ H2O + Fumarate  (cytosol)
   Genes: lmo:lmo2225 or ccv:CCV52592_0433

3. Pyruvic Carboxylase, EC 6.4.1.1
   ATP + Pyruvate + H2CO3 → ADP + Phosphate + Oxaloacetate + H+  (cytosol)
   Genes: lmo:lmo1072

4. Citrate Synthase, EC 2.3.3.1, 2.3.3.16, 2.3.3.3
   H2O + Acetyl-CoA + Oxaloacetate → CoA + H+ + Citrate  (cytosol)
   Genes: lmo:lmo1567

5. Aconitate Hydratase, EC 4.2.1.3, 4.2.1.4
   Citrate ⇌ H2O + cis-Aconitate  (cytosol)
   Genes: lmn:LM5578_1788

6. Aconitate Hydratase, Cytoplasmic, Putative / Citrate Hydro-Lyase/Aconitase, Putative, EC 4.2.1.3
   cis-Aconitate + H2O ⇌ Isocitrate  (cytosol)
   Genes: lmn:LM5578_1788

7. Isocitrate:Nadp+ Oxidoreductase, EC 1.1.1.42
   NADP + Isocitrate ⇌ NADPH + H+ + Oxalosuccinate  (cytosol)
   Genes: lmo:lmo1566

8. IDH (ambiguous), EC 1.1.1.42, 4.1.1.-
   Oxalosuccinate + H+ → CO2 + 2-Oxoglutarate  (cytosol)
   Genes: lmo:lmo1566

Subsystem: Citrate cycle (TCA cycle)